Peptide metabolism in Actinobacillus pleuropneumoniae serovar 7 str AP76
Subsystem of AGORA2 Actinobacillus pleuropneumoniae serovar 7 str AP76, a genome-scale metabolic model of Actinobacillus pleuropneumoniae serovar 7 str AP76, version 2.01. It holds 18 reactions and 5 genes.

1. Hydrolysis of L-alanyl-L-aspartate, EC 3.4.11.23
   L-alanyl-L-aspartate + H2O ⇌ L-alanine + L-aspartate  (cytosol)
   Genes: APP7_RS11050 or APP7_RS05880 or APP7_RS07145 or APP7_RS01325 or APP7_RS02100

2. Hydrolysis of L-alanyl-L-glutamine, EC 3.4.11.23
   L-alanyl-L-glutamine + H2O ⇌ L-alanine + L-glutamine  (cytosol)
   Genes: APP7_RS11050 or APP7_RS05880 or APP7_RS07145 or APP7_RS01325 or APP7_RS02100

3. Hydrolysis of L-alanyl-L-glutamate, EC 3.4.11.23
   L-alanyl-L-glutamate + H2O ⇌ L-alanine + L-glutamate  (cytosol)
   Genes: APP7_RS11050 or APP7_RS05880 or APP7_RS07145 or APP7_RS01325 or APP7_RS02100

4. Hydrolysis of L-alanylglycine, EC 3.4.11.23
   L-alanylglycine + H2O ⇌ L-alanine + Glycine  (cytosol)
   Genes: APP7_RS11050 or APP7_RS05880 or APP7_RS07145 or APP7_RS01325 or APP7_RS02100

5. Hydrolysis of L-alanyl-L-histidine, EC 3.4.11.23
   L-alanyl-L-histidine + H2O ⇌ L-alanine + L-histidine  (cytosol)
   Genes: APP7_RS11050 or APP7_RS05880 or APP7_RS07145 or APP7_RS01325 or APP7_RS02100

6. Hydrolysis of L-alanyl-L-leucine, EC 3.4.11.23
   L-alanyl-L-leucine + H2O ⇌ L-alanine + L-leucine  (cytosol)
   Genes: APP7_RS11050 or APP7_RS05880 or APP7_RS07145 or APP7_RS01325 or APP7_RS02100

7. Hydrolysis of L-alanyl-L-threonine, EC 3.4.11.23
   L-alanyl-L-threonine + H2O ⇌ L-alanine + L-threonine  (cytosol)
   Genes: APP7_RS11050 or APP7_RS05880 or APP7_RS07145 or APP7_RS01325 or APP7_RS02100

8. Hydrolysis of L-methionyl-L-alanine, EC 3.4.11.23
   H2O + L-methionyl-L-alanine ⇌ L-alanine + L-methionine  (cytosol)
   Genes: APP7_RS11050 or APP7_RS05880 or APP7_RS07145 or APP7_RS01325 or APP7_RS02100

9. Hydrolysis of Glycyl-L-methionine, EC 3.4.11.23
   Glycyl-L-methionine + H2O ⇌ Glycine + L-methionine  (cytosol)
   Genes: APP7_RS11050 or APP7_RS05880 or APP7_RS07145 or APP7_RS01325 or APP7_RS02100

10. Hydrolysis of Glycyl-L-asparagine, EC 3.4.11.23
   Glycyl-L-asparagine + H2O ⇌ L-asparagine + Glycine  (cytosol)
   Genes: APP7_RS11050 or APP7_RS05880 or APP7_RS07145 or APP7_RS01325 or APP7_RS02100

11. Hydrolysis of Glycyl-L-aspartate, EC 3.4.11.23
   Glycyl-L-aspartate + H2O ⇌ L-aspartate + Glycine  (cytosol)
   Genes: APP7_RS11050 or APP7_RS05880 or APP7_RS07145 or APP7_RS01325 or APP7_RS02100

12. Hydrolysis of Glycyl-L-glutamine, EC 3.4.11.23
   Glycyl-L-glutamine + H2O ⇌ L-glutamine + Glycine  (cytosol)
   Genes: APP7_RS11050 or APP7_RS05880 or APP7_RS07145 or APP7_RS01325 or APP7_RS02100

13. Hydrolysis of Glycyl-L-glutamate, EC 3.4.11.23
   Glycyl-L-glutamate + H2O ⇌ L-glutamate + Glycine  (cytosol)
   Genes: APP7_RS11050 or APP7_RS05880 or APP7_RS07145 or APP7_RS01325 or APP7_RS02100

14. Hydrolysis of Glycylleucine, EC 3.4.11.2
   Glycylleucine + H2O ⇌ Glycine + L-leucine  (cytosol)
   Genes: APP7_RS11050 or APP7_RS05880 or APP7_RS07145 or APP7_RS01325 or APP7_RS02100

15. Hydrolysis of Glycylphenylalanine, EC 3.4.11.2
   Glycylphenylalanine + H2O ⇌ Glycine + L-phenylalanine  (cytosol)
   Genes: APP7_RS11050 or APP7_RS05880 or APP7_RS07145 or APP7_RS01325 or APP7_RS02100

16. Hydrolysis of Prolylglycine, EC 3.4.13.18
   Glycylproline + H2O ⇌ Glycine + L-proline  (cytosol)
   Genes: APP7_RS11050 or APP7_RS05880 or APP7_RS07145 or APP7_RS01325 or APP7_RS02100

17. Hydrolysis of Glycyl-L-tyrosine, EC 3.4.11.23
   Glycyl-L-tyrosine + H2O ⇌ Glycine + L-tyrosine  (cytosol)
   Genes: APP7_RS11050 or APP7_RS05880 or APP7_RS07145 or APP7_RS01325 or APP7_RS02100

18. Gly-Cys aminopeptidase
   Gly-Cys + H2O → L-cysteine + Glycine  (cytosol)
   Genes: APP7_RS11050 or APP7_RS05880 or APP7_RS07145 or APP7_RS01325 or APP7_RS02100